diacylglycerol synthesis, chloroplast in an organism or community that the file does not name
Subsystem of Model Exported from COBRA Toolbox (emilpaulitz/PCM), a genome-scale metabolic model of an organism or community that the file does not name. It holds 5 reactions and 1 gene.

reaction | equation | compartment | EC | gene rule | PMID
phosphatic acid phosphatase | H2O, water [chloroplast] + [GP1001] PA(16:0/16:0) [chloroplastMembrane] + 0.0206717 prot_G01482 [chloroplast] → Orthophosphate [chloroplast] + [GL0201] DG(16:0/16:0) [chloroplastMembrane] | several | 3.1.3.4 | ATAre_1_5G64160 | -
phosphatic acid phosphatase | H2O, water [chloroplast] + [GP1001] PA(18:1(9Z)/16:0), prokaryotic [chloroplastMembrane] + 0.0206717 prot_G01482 [chloroplast] → Orthophosphate [chloroplast] + [GL0201] DG(18:1(9Z)/16:0), prokaryotic [chloroplastMembrane] | several | 3.1.3.4 | ATAre_1_5G64160 | -
phosphatic acid phosphatase | H2O, water [chloroplast] + [GP1001] PA(16:0/18:2(9Z,12Z)), eukaryotic [chloroplastMembrane] + 0.0206717 prot_G01482 [chloroplast] → Orthophosphate [chloroplast] + [GL0201] DG(16:0/18:2(9Z,12Z)), eukaryotic [chloroplastMembrane] | several | 3.1.3.4 | ATAre_1_5G64160 | -
phosphatic acid phosphatase | H2O, water [chloroplast] + [GP1001] PA(18:2(9Z,12Z)/18:2(9Z,12Z)) [chloroplastMembrane] + 0.0206717 prot_G01482 [chloroplast] → Orthophosphate [chloroplast] + [GL0201] DG(18:2(9Z,12Z)/18:2(9Z,12Z)) [chloroplastMembrane] | several | 3.1.3.4 | ATAre_1_5G64160 | -
phosphatic acid phosphatase | H2O, water [chloroplast] + [GP1001] PA(18:1(9Z)_18:2(9Z,12Z)) [chloroplastMembrane] + 0.0206717 prot_G01482 [chloroplast] → Orthophosphate [chloroplast] + [GL0201] DG(18:1(9Z)_18:2(9Z,12Z)) [chloroplastMembrane] | several | 3.1.3.4 | ATAre_1_5G64160 | -